Pathway: Sulfur relay system - Sphingomonas sp. M1-B02
KEGG pathway spmb04122
Organism: Sphingomonas sp. M1-B02 (Prokaryotes > Bacteria > Alphaproteobacteria > Sphingomonas)
Projected from a reference pathway through KEGG orthologs, so not all of it need apply to this organism.
Only part of this genome's gene assignments is listed here.
Class: Genetic Information Processing > Folding, sorting and degradation

Interactions and regulation (reference wiring, genes placed by orthology):
  Key: -> activation, -| inhibition, => induced expression, =| repressed expression, --- binding, -+- dissociation, ..> indirect effect, -/- lost interaction, ... state change.
  moaD --- moeB

Genes:
  mnmA (OKW87_12860): tRNA-uridine 2-sulfurtransferase [K00566; EC 2.8.1.13]
  sseA (OKW87_14135): thiosulfate/3-mercaptopyruvate sulfurtransferase [K01011; EC 2.8.1.1, 2.8.1.2]
  moaD (OKW87_17065): sulfur-carrier protein [K03636]
  moaC (OKW87_04575): cyclic pyranopterin monophosphate synthase [K03637; EC 4.6.1.17]
  moaB (OKW87_05090): molybdopterin adenylyltransferase [K03638; EC 2.7.7.75]
  moaA (OKW87_04705): GTP 3',8-cyclase [K03639; EC 4.1.99.22]
  moeB (OKW87_17365): molybdopterin-synthase adenylyltransferase [K21029; EC 2.7.7.80]
